Terpenoid backbone biosynthesis in Lactobacillus hominis DSM 23910 = CRBIP 24.179
Subsystem of Lactobacillus hominis DSM 23910 = CRBIP 24.179 (Tjmoutinho/Lactobacillus), a genome-scale metabolic model of Lactobacillus hominis DSM 23910 = CRBIP 24.179. It holds 8 reactions and 9 genes.
The model file names no subsystems; reactions are grouped by the subsystem or pathway that their identifiers have in BiGG, VMH, KEGG or MetaCyc, so a group may be only a fragment of its pathway.

reaction | equation | compartment | EC | gene rule | PMID
ATP:(R)-mevalonate 5-phosphotransferase | ATP + Mevalonic acid <-> ADP + H+ + 5-phosphomevalonate | cytosol | 2.7.1.36 | 1423758_._3_._peg_._1644 or 1423758_._3_._peg_._1751 | -
ATP:(R)-5-phosphomevalonate phosphotransferase | ATP + H+ + 5-phosphomevalonate <-> ADP + 5-diphosphomevalonate | cytosol | 2.7.4.2 | 1423758_._3_._peg_._1642 | -
ATP:(R)-5-diphosphomevalonate carboxy-lyase (adding ATP; isopentenyl-diphosphate-forming) | ATP + 5-diphosphomevalonate -> ADP + Phosphate + CO2 + Isopentenyldiphosphate | cytosol | 4.1.1.33 | 1423758_._3_._peg_._1643 | -
trans,trans-Farnesyl-diphosphate:isopentenyl-diphosphate farnesyltranstransferase | Isopentenyldiphosphate + Farnesyldiphosphate -> PPi + H+ + Geranylgeranyl diphosphate | cytosol | 2.5.1.29 | 1423758_._3_._peg_._1400 or 1423758_._3_._peg_._1401 | -
Isopentenyl-diphosphate delta3-delta2-isomerase | Isopentenyldiphosphate <-> DMAPP | cytosol | 5.3.3.2 | 1423758_._3_._peg_._1641 | -
Dimethylallyl-diphosphate:isopentenyl-diphosphate | Isopentenyldiphosphate + DMAPP <-> PPi + H+ + Geranyldiphosphate | cytosol | 2.5.1.1 | 1423758_._3_._peg_._878 | -
Geranyl-diphosphate:isopentenyl-diphosphate geranyltrans-transferase | Isopentenyldiphosphate + Geranyldiphosphate <-> PPi + H+ + Farnesyldiphosphate | cytosol | 2.5.1.10 | 1423758_._3_._peg_._878 or 1423758_._3_._peg_._878 | -
Undecaprenyl diphosphate synthase | 8 Isopentenyldiphosphate + Farnesyldiphosphate <-> 8 PPi + 8 H+ + Bactoprenyl diphosphate | cytosol | 2.5.1.31 | 1423758_._3_._peg_._209 | -

Genes: 1423758_._3_._peg_._1400, 1423758_._3_._peg_._1401, 1423758_._3_._peg_._1641, 1423758_._3_._peg_._1643, 1423758_._3_._peg_._1644, 1423758_._3_._peg_._1751, 1423758_._3_._peg_._878, 1423758_._3_._peg_._1642, 1423758_._3_._peg_._209